One subsystem of AGORA2 Staphylococcus aureus HI010, a genome-scale metabolic model of Staphylococcus aureus HI010, version 2.01: 158 reactions and 24 genes (part 2 of 2).

- CTP + H+ + 1,2-diisopentadecanoyl-sn-glycerol 3-phosphate (13-methyl-tetradecanoyl, iso-C15) -> CDP-1,2-diisopentadecanoylglycerol (13-methyl-tetradecanoyl, iso-C15) + Diphosphate in the cytosol. isopentadecanoyl-phosphatidate cytidylyltransferase (EC 2.7.7.41), encoded by SUU_RS13335. MetaNetX MNXR80504.
- CDP-1,2-diisopentadecanoylglycerol (13-methyl-tetradecanoyl, iso-C15) + Glycerol 3-phosphate -> CMP + H+ + Phosphatidylglycerophosphate (13-methyltetradecanoyl, iso-C15) in the cytosol. isopentadecanoyl-CDPdiacylglycerolsn-glycerol-3-phosphate 3-phosphatidyltransferase (EC 2.7.8.5), encoded by SUU_RS13445. MetaNetX MNXR28719.
- Glycerol 3-phosphate + H+ + fa6coa,Iso-C16:0 CoA Isohexadecanoyl-CoA -> 1-isohexadecanoyl-sn-glycerol 3-phosphate (14-methyl-pentadecanoyl, iso-C16) + CoA in the cytosol. isohexadecanoyl-glycerol-3-phosphate O-acyltransferase (EC 2.3.1.15), encoded by SUU_RS13825 and SUU_RS13175. MetaNetX MNXR28667.
- 1-isohexadecanoyl-sn-glycerol 3-phosphate (14-methyl-pentadecanoyl, iso-C16) + fa6coa,Iso-C16:0 CoA Isohexadecanoyl-CoA -> CoA + H+ + 1,2-diisohexadecanoyl-sn-glycerol 3-phosphate (14-methyl-pentadecanoyl, iso-C16) in the cytosol. isohexadecanoyl-1-acylglycerol-3-phosphate O-acyltransferase (EC 2.3.1.51), encoded by SUU_RS15910. MetaNetX MNXR28676.
- CTP + H+ + 1,2-diisohexadecanoyl-sn-glycerol 3-phosphate (14-methyl-pentadecanoyl, iso-C16) -> CDP-1,2-diisohexadecanoylglycerol (14-methyl-pentadecanoyl, iso-C16) + Diphosphate in the cytosol. isohexadecanoyl-phosphatidate cytidylyltransferase (EC 2.7.7.41), encoded by SUU_RS13335. MetaNetX MNXR80506.
- CDP-1,2-diisohexadecanoylglycerol (14-methyl-pentadecanoyl, iso-C16) + Glycerol 3-phosphate -> CMP + H+ + Phosphatidylglycerophosphate (14-methylpentadecanoyl, iso-C16) in the cytosol. isohexadecanoyl-CDPdiacylglycerolsn-glycerol-3-phosphate 3-phosphatidyltransferase (EC 2.7.8.5), encoded by SUU_RS13445. MetaNetX MNXR28721.
- Glycerol 3-phosphate + fa11coa, Iso-C17:0 CoA Isoheptadecanoyl-CoA -> 1-isoheptadecanoyl-sn-glycerol 3-phosphate (15-methyl-hexadecanoyl, iso-C17) + CoA in the cytosol. isoheptadecanoyl-glycerol-3-phosphate O-acyltransferase (EC 2.3.1.15), encoded by SUU_RS13825 and SUU_RS13175. MetaNetX MNXR28662.
- 1-isoheptadecanoyl-sn-glycerol 3-phosphate (15-methyl-hexadecanoyl, iso-C17) + fa11coa, Iso-C17:0 CoA Isoheptadecanoyl-CoA -> CoA + 1,2-diisoheptadecanoyl-sn-glycerol 3-phosphate (15-methyl-hexadecanoyl, iso-C17) in the cytosol. isoheptadecanoyl-1-acylglycerol-3-phosphate O-acyltransferase (EC 2.3.1.51), encoded by SUU_RS15910. MetaNetX MNXR28672.
- CTP + H+ + 1,2-diisoheptadecanoyl-sn-glycerol 3-phosphate (15-methyl-hexadecanoyl, iso-C17) -> CDP-1,2-diisoheptadecanoylglycerol (15-methyl-hexadecanoyl, iso-C17) + Diphosphate in the cytosol. isoheptadecanoyl-phosphatidate cytidylyltransferase (EC 2.7.7.41), encoded by SUU_RS13335. MetaNetX MNXR80501.
- CDP-1,2-diisoheptadecanoylglycerol (15-methyl-hexadecanoyl, iso-C17) + Glycerol 3-phosphate -> CMP + H+ + Phosphatidylglycerophosphate (15-methyl-hexadecanoyl, iso-C17) in the cytosol. isoheptadecanoyl-CDPdiacylglycerolsn-glycerol-3-phosphate 3-phosphatidyltransferase (EC 2.7.8.5), encoded by SUU_RS13445. MetaNetX MNXR28716.
- H2O + Phosphatidylglycerophosphate (15-methyl-hexadecanoyl, iso-C17) -> Phosphatidylglycerol (15-methyl-hexadecanoyl, iso-C17) + phosphate in the cytosol. isoheptadecanoyl-Phosphatidylglycerophosphate phosphohydrolase (EC 3.1.3.27), no gene assigned. MetaNetX MNXR28722.
- CDP-1,2-diisoheptadecanoylglycerol (15-methyl-hexadecanoyl, iso-C17) + L-serine -> CMP + H+ + Phosphatidylserine (15-methyl-hexadecanoyl, iso-C17) in the cytosol. isoheptadecanoyl-CDPdiacylglycerol-serine O-phosphatidyltransferase (EC 2.7.8.8), no gene assigned. MetaNetX MNXR28683.
- H+ + Phosphatidylserine (15-methyl-hexadecanoyl, iso-C17) -> CO2 + Phosphatidylethanolamine (15-methyl-hexadecanoyl, iso-C17) in the cytosol. isoheptadecanoyl-phosphatidylserine decarboxylase (EC 4.1.1.65), no gene assigned. MetaNetX MNXR28689.
- CTP + Glycerol 3-phosphate + H+ -> CDPglycerol + Diphosphate in the cytosol. glycerol-3-phosphate cytidylyltransferase (EC 2.7.7.39), encoded by SUU_RS10665. MetaNetX MNXR99874.
- Glycerol 3-phosphate + NAD+ <-> Dihydroxyacetone phosphate + H+ + NADH in the cytosol. Glycerol-3-Phosphate Dehydrogenase (NAD) (EC 1.1.1.94), encoded by SUU_RS14415. MetaNetX MNXR2438.
- Dihydroxyacetone phosphate + H2O -> glycerone + phosphate in the cytosol. Alkaline Phosphatase (EC 3.1.3.1), encoded by SUU_RS07015. MetaNetX MNXR662.
- Glycerol 3-phosphate + NADP+ -> Dihydroxyacetone phosphate + H+ + NADPH in the cytosol. glycerol-3-phosphate dehydrogenase (NADP) (EC 1.1.1.94), encoded by SUU_RS14415. Rhea 11099; KEGG R00844; MetaNetX MNXR99877.
- Glycerol 3-phosphate + Ubiquinone-8 -> Dihydroxyacetone phosphate + Ubiquinol-8 in the cytosol. glycerol-3-phosphate dehydrogenase (ubiquinone-8) (EC 1.1.99.5), encoded by SUU_RS13530. MetaNetX MNXR69074.
- Glycerol 3-phosphate + Menaquinone 8 -> Dihydroxyacetone phosphate + Menaquinol 8 in the cytosol. glycerol-3-phosphate dehydrogenase (menaquinone-8) (EC 1.1.99.5), encoded by SUU_RS13530. MetaNetX MNXR26706.
- 2-Demethylmenaquinone 8 + Glycerol 3-phosphate -> 2-Demethylmenaquinol 8 + Dihydroxyacetone phosphate in the cytosol. glycerol-3-phosphate dehydrogenase (demethylmenaquinone-8) (EC 1.1.99.5), encoded by SUU_RS13530. MetaNetX MNXR69075.
- FAD + Glycerol 3-phosphate -> Dihydroxyacetone phosphate + FADH2 in the cytosol. glycerol 3 phosphate dehydrogenase FAD irreversible, encoded by SUU_RS13530.
- CDP-1,2-dioctadecanoylglycerol + L-serine -> CMP + H+ + phosphatidylserine (dioctadecanoyl, n-C18:0) in the cytosol. Phosphatidylserine syntase (n-C18:0) (EC 2.7.8.8), no gene assigned. MetaNetX MNXR69817.
- H+ + phosphatidylserine (dioctadecanoyl, n-C18:0) -> CO2 + phosphatidylethanolamine (dioctadecanoyl, n-C18:0) in the cytosol. Phosphatidylserine decarboxylase (n-C18:0) (EC 4.1.1.65), no gene assigned. MetaNetX MNXR69806.
- 1,2-Dianteisopentadecanoyl-sn-glycerol + UDPglucose <-> H+ + Monoglucosyl-1,2 dianteisopentadecanoylglycerol + UDP in the cytosol. anteisopentadecanoyl-UDP-glucosyltransferase (monoglucosyl), encoded by SUU_RS12125. MetaNetX MNXR80532.
- Monoglucosyl-1,2 dianteisopentadecanoylglycerol + UDPglucose <-> Diglucosyl-1,2 dianteisopentadecanoylglycerol + H+ + UDP in the cytosol. anteisopentadecanoyl-UDP-glucosyltransferase (diglucosyl), encoded by SUU_RS12125. MetaNetX MNXR80523.
- Acetyl-CoA + H2O + 2,3,4,5-Tetrahydrodipicolinate <-> N Acetyl L 2 amino 6 oxopimelate + CoA in the cytosol. apolipoprotein N acyl transferase (EC 2.3.1.-), encoded by 1156995.3.1640.peg. MetaNetX MNXR7835.
- ATP + CoA + Pimelate -> AMP + Pimeloyl-CoA + Diphosphate in the cytosol. 6-carboxyhexanoate-CoA ligase (EC 6.2.1.14), no gene assigned. MetaNetX MNXR1141.
- 1,2-Diacyl-sn-glycerol (didodecanoyl, n-C12:0) + ATP -> ADP + H+ + 1,2-didodecanoyl-sn-glycerol 3-phosphate in the cytosol. diacylglycerol kinase (n-C12:0) (EC 2.7.1.107), encoded by SUU_RS15180. MetaNetX MNXR94179.
- 1,2-Diacyl-sn-glycerol (ditetradecanoyl, n-C14:0) + ATP -> ADP + H+ + 1,2-ditetradecanoyl-sn-glycerol 3-phosphate in the cytosol. diacylglycerol kinase (n-C14:0) (EC 2.7.1.107), encoded by SUU_RS15180. MetaNetX MNXR94180.
- 1,2-Diacyl-sn-glycerol (ditetradec-7-enoyl, n-C14:1) + ATP -> ADP + H+ + 1,2-ditetradec-7-enoyl-sn-glycerol 3-phosphate in the cytosol. diacylglycerol kinase (n-C14:1) (EC 2.7.1.107), encoded by SUU_RS15180. MetaNetX MNXR94181.
- 1,2-Diacyl-sn-glycerol (dihexadecanoyl, n-C16:0) + ATP -> ADP + H+ + 1,2-dihexadecanoyl-sn-glycerol 3-phosphate in the cytosol. diacylglycerol kinase (n-C16:0) (EC 2.7.1.107), encoded by SUU_RS15180. MetaNetX MNXR82117.
- 1,2-Diacyl-sn-glycerol (dihexadec-9-enoyl, n-C16:1) + ATP -> ADP + H+ + 1,2-dihexadec-9-enoyl-sn-glycerol 3-phosphate in the cytosol. diacylglycerol kinase (n-C16:1) (EC 2.7.1.107), encoded by SUU_RS15180. MetaNetX MNXR94182.
- 1,2-Diacyl-sn-glycerol (dioctadecanoyl, n-C18:0) + ATP -> ADP + H+ + 1,2-dioctadecanoyl-sn-glycerol 3-phosphate in the cytosol. diacylglycerol kinase (n-C18:0) (EC 2.7.1.107), encoded by SUU_RS15180. MetaNetX MNXR94183.
- 1,2-Diacyl-sn-glycerol (dioctadec-11-enoyl, n-C18:1) + ATP -> ADP + H+ + 1,2-dioctadec-11-enoyl-sn-glycerol 3-phosphate in the cytosol. diacylglycerol kinase (n-C18:1) (EC 2.7.1.107), encoded by SUU_RS15180. MetaNetX MNXR94184.
- sn-Glycero-3-phosphocholine + H2O -> Choline + Glycerol 3-phosphate + H+ in the cytosol. Glycerophosphodiester Phosphodiesterase (Glycerophosphocholine) (EC 3.1.4.2, 3.1.4.46), encoded by (SUU_RS12635 or SUU_RS07600) or (SUU_RS15880 or SUU_RS11850 or SUU_RS08530). Rhea 16064; KEGG R01030; MetaNetX MNXR100410.
- 1,2-Dianteisoheptadecanoyl-sn-glycerol + ATP -> ADP + H+ + 1,2-dianteisoheptadecanoyl-sn-glycerol 3-phosphate (14-methyl-hexadecanoyl, anteiso-C17) in the cytosol. anteisoheptadecanoyl-Diacylglycerol kinase (EC 2.7.1.107), encoded by SUU_RS15180. MetaNetX MNXR28711.
- 1,2-Dianteisopentadecanoyl-sn-glycerol + ATP -> ADP + H+ + 1,2-dianteisopentadecanoyl-sn-glycerol 3-phosphate (12-methyl-tetradecanoyl, anteiso-C15) in the cytosol. anteisopentadecanoyl-Diacylglycerol kinase (EC 2.7.1.107), encoded by SUU_RS15180. MetaNetX MNXR28714.
- 1,2-Diisoheptadecanoyl-sn-glycerol + ATP -> ADP + H+ + 1,2-diisoheptadecanoyl-sn-glycerol 3-phosphate (15-methyl-hexadecanoyl, iso-C17) in the cytosol. isoheptadecanoyl-Diacylglycerol kinase (EC 2.7.1.107), encoded by SUU_RS15180. MetaNetX MNXR28710.
- 1,2-Diisohexadecanoyl-sn-glycerol + ATP -> ADP + H+ + 1,2-diisohexadecanoyl-sn-glycerol 3-phosphate (14-methyl-pentadecanoyl, iso-C16) in the cytosol. isohexadecanoyl-Diacylglycerol kinase (EC 2.7.1.107), encoded by SUU_RS15180. MetaNetX MNXR28715.
- 1,2-Diisopentadecanoyl-sn-glycerol + ATP -> ADP + H+ + 1,2-diisopentadecanoyl-sn-glycerol 3-phosphate (13-methyl-tetradecanoyl, iso-C15) in the cytosol. isopentadecanoyl-Diacylglycerol kinase (EC 2.7.1.107), encoded by SUU_RS15180. MetaNetX MNXR28713.
- 1,2-Diisotetradecanoyl-sn-glycerol + ATP -> ADP + H+ + 1,2-diisotetradecanoyl-sn-glycerol 3-phosphate (12-methyl-tridecanoyl, iso-C14) in the cytosol. isotetradecanoyl-Diacylglycerol kinase (EC 2.7.1.107), encoded by SUU_RS15180. MetaNetX MNXR28712.
- 1-Acyl-sn-glycero-3-phosphoethanolamine (n-C12:0) + H2O -> laurate + sn-Glycero-3-phosphoethanolamine + H+ in the cytosol. Lysophospholipase L1 (2-acylglycerophosphoethanolamine, n-C12:0) (EC 3.1.1.5), encoded by SUU_RS16100 or SUU_RS13535 or SUU_RS07785. MetaNetX MNXR94194.
- sn-Glycero-3-phosphoethanolamine + H2O -> Ethanolamine + Glycerol 3-phosphate + H+ in the cytosol. Glycerophosphodiester phosphodiesterase (Glycerophosphoethanolamine) (EC 3.1.4.46), encoded by (SUU_RS12635 or SUU_RS07600) or (SUU_RS08530 or SUU_RS11850 or SUU_RS15880). MetaNetX MNXR2803.
- 1-Acyl-sn-glycero-3-phosphoethanolamine (n-C14:0) + H2O -> sn-Glycero-3-phosphoethanolamine + H+ + tetradecanoate (n-C14:0) in the cytosol. Lysophospholipase L1 (2-acylglycerophosphoethanolamine, n-C14:0) (EC 3.1.1.5), encoded by SUU_RS16100 or SUU_RS07785 or SUU_RS13535. MetaNetX MNXR3277.
- 1-Acyl-sn-glycero-3-phosphoethanolamine (n-C14:1) + H2O -> sn-Glycero-3-phosphoethanolamine + H+ + tetradecenoate (n-C14:1) in the cytosol. Lysophospholipase L1 (2-acylglycerophosphoethanolamine, n-C14:1) (EC 3.1.1.5), encoded by SUU_RS13535 or SUU_RS07785 or SUU_RS16100. MetaNetX MNXR94195.
- 1-Acyl-sn-glycero-3-phosphoethanolamine (n-C16:0) + H2O -> sn-Glycero-3-phosphoethanolamine + H+ + Hexadecanoate (n-C16:0) in the cytosol. Lysophospholipase L1 (2-acylglycerophosphoethanolamine, n-C16:0) (EC 3.1.1.5), encoded by SUU_RS16100 or SUU_RS13535 or SUU_RS07785. MetaNetX MNXR3279.
- 1-Acyl-sn-glycero-3-phosphoethanolamine (n-C16:1) + H2O -> sn-Glycero-3-phosphoethanolamine + H+ + Hexadecenoate (n-C16:1) in the cytosol. Lysophospholipase L1 (2-acylglycerophosphoethanolamine, n-C16:1) (EC 3.1.1.5), encoded by SUU_RS13535 or SUU_RS07785 or SUU_RS16100. MetaNetX MNXR94196.
- 1-Acyl-sn-glycero-3-phosphoethanolamine (n-C18:0) + H2O -> sn-Glycero-3-phosphoethanolamine + H+ + octadecanoate (n-C18:0) in the cytosol. Lysophospholipase L1 (2-acylglycerophosphoethanolamine, n-C18:0) (EC 3.1.1.5), encoded by SUU_RS16100 or SUU_RS13535 or SUU_RS07785. MetaNetX MNXR80382.
- 1-Acyl-sn-glycero-3-phosphoethanolamine (n-C18:1) + H2O -> sn-Glycero-3-phosphoethanolamine + H+ + octadecenoate (n-C18:1) in the cytosol. Lysophospholipase L1 (2-acylglycerophosphoethanolamine, n-C18:1) (EC 3.1.1.5), encoded by SUU_RS13535 or SUU_RS07785 or SUU_RS16100. MetaNetX MNXR80383.
- 1-Acyl-sn-glycero-3-phosphoglycerol (n-C12:0) + H2O -> laurate + Glycerophosphoglycerol + H+ in the cytosol. Lysophospholipase L1 (2-acylglycerophosphoglycerol, n-C12:0) (EC 3.1.1.5), encoded by SUU_RS07785 or SUU_RS13535 or SUU_RS16100. MetaNetX MNXR94197.
- Glycerophosphoglycerol + H2O -> Glycerol 3-phosphate + Glycerol + H+ in the cytosol. Glycerophosphodiester phosphodiesterase (Glycerophosphoglycerol) (EC 3.1.4.46), encoded by (SUU_RS07600 or SUU_RS12635) or (SUU_RS08530 or SUU_RS11850 or SUU_RS15880). MetaNetX MNXR69183.
- 1-Acyl-sn-glycero-3-phosphoglycerol (n-C14:0) + H2O -> Glycerophosphoglycerol + H+ + tetradecanoate (n-C14:0) in the cytosol. Lysophospholipase L1 (2-acylglycerophosphoglycerol, n-C14:0) (EC 3.1.1.5), encoded by SUU_RS16100 or SUU_RS13535 or SUU_RS07785. MetaNetX MNXR94198.
- 1-Acyl-sn-glycero-3-phosphoglycerol (n-C14:1) + H2O -> Glycerophosphoglycerol + H+ + tetradecenoate (n-C14:1) in the cytosol. Lysophospholipase L1 (2-acylglycerophosphoglycerol, n-C14:1) (EC 3.1.1.5), encoded by SUU_RS16100 or SUU_RS07785 or SUU_RS13535. MetaNetX MNXR94199.
- 1-Acyl-sn-glycero-3-phosphoglycerol (n-C16:0) + H2O -> Glycerophosphoglycerol + H+ + Hexadecanoate (n-C16:0) in the cytosol. Lysophospholipase L1 (2-acylglycerophosphoglycerol, n-C16:0) (EC 3.1.1.5), encoded by SUU_RS16100 or SUU_RS07785 or SUU_RS13535. MetaNetX MNXR94200.
- 1-Acyl-sn-glycero-3-phosphoglycerol (n-C16:1) + H2O -> Glycerophosphoglycerol + H+ + Hexadecenoate (n-C16:1) in the cytosol. Lysophospholipase L1 (2-acylglycerophosphoglycerol, n-C16:1) (EC 3.1.1.5), encoded by SUU_RS16100 or SUU_RS07785 or SUU_RS13535. MetaNetX MNXR94201.
- 1-Acyl-sn-glycero-3-phosphoglycerol (n-C18:0) + H2O -> Glycerophosphoglycerol + H+ + octadecanoate (n-C18:0) in the cytosol. Lysophospholipase L1 (2-acylglycerophosphoglycerol, n-C18:0) (EC 3.1.1.5), encoded by SUU_RS16100 or SUU_RS07785 or SUU_RS13535. MetaNetX MNXR94202.
- 1-Acyl-sn-glycero-3-phosphoglycerol (n-C18:1) + H2O -> Glycerophosphoglycerol + H+ + octadecenoate (n-C18:1) in the cytosol. Lysophospholipase L1 (2-acylglycerophosphoglycerol, n-C18:1) (EC 3.1.1.5), encoded by SUU_RS13535 or SUU_RS07785 or SUU_RS16100. MetaNetX MNXR69346.
- 2-dodecanoyl-sn-glycerol 3-phosphate + H2O -> laurate + Glycerol 3-phosphate + 2 H+ in the cytosol. Lysophospholipase L2 (2-acylglycerophosphotidate, n-C12:0) (EC 3.1.1.5), encoded by SUU_RS16100 or SUU_RS13535 or SUU_RS07785. MetaNetX MNXR69347.
- 2-tetradecanoyl-sn-glycerol 3-phosphate + H2O -> Glycerol 3-phosphate + 2 H+ + tetradecanoate (n-C14:0) in the cytosol. Lysophospholipase L2 (2-acylglycerophosphotidate, n-C14:0) (EC 3.1.1.5), encoded by SUU_RS13535 or SUU_RS07785 or SUU_RS16100. MetaNetX MNXR69348.
- 2-tetradec-7-enoyl-sn-glycerol 3-phosphate + H2O -> Glycerol 3-phosphate + 2 H+ + tetradecenoate (n-C14:1) in the cytosol. Lysophospholipase L2 (2-acylglycerophosphotidate, n-C14:1) (EC 3.1.1.5), encoded by SUU_RS16100 or SUU_RS07785 or SUU_RS13535. MetaNetX MNXR69349.
- 2-hexadecanoyl-sn-glycerol 3-phosphate + H2O -> Glycerol 3-phosphate + 2 H+ + Hexadecanoate (n-C16:0) in the cytosol. Lysophospholipase L2 (2-acylglycerophosphotidate, n-C16:0) (EC 3.1.1.5), encoded by SUU_RS07785 or SUU_RS13535 or SUU_RS16100. MetaNetX MNXR83224.
- 2-hexadec-9-enoyl-sn-glycerol 3-phosphate + H2O -> Glycerol 3-phosphate + 2 H+ + Hexadecenoate (n-C16:1) in the cytosol. Lysophospholipase L2 (2-acylglycerophosphotidate, n-C16:1) (EC 3.1.1.5), encoded by SUU_RS16100 or SUU_RS07785 or SUU_RS13535. MetaNetX MNXR80385.
- 2-octadecanoyl-sn-glycerol 3-phosphate + H2O -> Glycerol 3-phosphate + 2 H+ + octadecanoate (n-C18:0) in the cytosol. Lysophospholipase L2 (2-acylglycerophosphotidate, n-C18:0) (EC 3.1.1.5), encoded by SUU_RS16100 or SUU_RS13535 or SUU_RS07785. MetaNetX MNXR83225.
- 2-octadec-11-enoyl-sn-glycerol 3-phosphate + H2O -> Glycerol 3-phosphate + 2 H+ + octadecenoate (n-C18:1) in the cytosol. Lysophospholipase L2 (2-acylglycerophosphotidate, n-C18:1) (EC 3.1.1.5), encoded by SUU_RS07785 or SUU_RS13535 or SUU_RS16100. MetaNetX MNXR69352.
- 2-Acyl-sn-glycero-3-phosphoethanolamine (n-C12:0) + H2O -> laurate + sn-Glycero-3-phosphoethanolamine + H+ in the cytosol. Lysophospholipase L2 (2-acylglycerophosphoethanolamine, n-C12:0) (EC 3.1.1.5), encoded by SUU_RS07785 or SUU_RS13535 or SUU_RS16100. MetaNetX MNXR94217.
- 2-Acyl-sn-glycero-3-phosphoethanolamine (n-C14:0) + H2O -> sn-Glycero-3-phosphoethanolamine + H+ + tetradecanoate (n-C14:0) in the cytosol. Lysophospholipase L2 (2-acylglycerophosphoethanolamine, n-C14:0) (EC 3.1.1.5), encoded by SUU_RS13535 or SUU_RS07785 or SUU_RS16100. MetaNetX MNXR3312.
- 2-Acyl-sn-glycero-3-phosphoethanolamine (n-C14:1) + H2O -> sn-Glycero-3-phosphoethanolamine + H+ + tetradecenoate (n-C14:1) in the cytosol. Lysophospholipase L2 (2-acylglycerophosphoethanolamine, n-C14:1) (EC 3.1.1.5), encoded by SUU_RS16100 or SUU_RS07785 or SUU_RS13535. MetaNetX MNXR94218.
- 2-Acyl-sn-glycero-3-phosphoethanolamine (n-C16:0) + H2O -> sn-Glycero-3-phosphoethanolamine + H+ + Hexadecanoate (n-C16:0) in the cytosol. Lysophospholipase L2 (2-acylglycerophosphoethanolamine, n-C16:0) (EC 3.1.1.5), encoded by SUU_RS16100 or SUU_RS07785 or SUU_RS13535. MetaNetX MNXR69370.
- 2-Acyl-sn-glycero-3-phosphoethanolamine (n-C16:1) + H2O -> sn-Glycero-3-phosphoethanolamine + H+ + Hexadecenoate (n-C16:1) in the cytosol. Lysophospholipase L2 (2-acylglycerophosphoethanolamine, n-C16:1) (EC 3.1.1.5), encoded by SUU_RS07785 or SUU_RS13535 or SUU_RS16100. MetaNetX MNXR94219.
- 2-Acyl-sn-glycero-3-phosphoethanolamine (n-C18:0) + H2O -> sn-Glycero-3-phosphoethanolamine + H+ + octadecanoate (n-C18:0) in the cytosol. Lysophospholipase L2 (2-acylglycerophosphoethanolamine, n-C18:0) (EC 3.1.1.5), encoded by SUU_RS13535 or SUU_RS07785 or SUU_RS16100. MetaNetX MNXR69371.
- 2-Acyl-sn-glycero-3-phosphoethanolamine (n-C18:1) + H2O -> sn-Glycero-3-phosphoethanolamine + H+ + octadecenoate (n-C18:1) in the cytosol. Lysophospholipase L2 (2-acylglycerophosphoethanolamine, n-C18:1) (EC 3.1.1.5), encoded by SUU_RS13535 or SUU_RS07785 or SUU_RS16100. MetaNetX MNXR94220.
- 2-Acyl-sn-glycero-3-phosphoglycerol (n-C12:0) + H2O -> laurate + Glycerophosphoglycerol + H+ in the cytosol. Lysophospholipase L2 (2-acylglycerophosphoglycerol, n-C12:0) (EC 3.1.1.5), encoded by SUU_RS16100 or SUU_RS13535 or SUU_RS07785. MetaNetX MNXR94221.
- 2-Acyl-sn-glycero-3-phosphoglycerol (n-C14:0) + H2O -> Glycerophosphoglycerol + H+ + tetradecanoate (n-C14:0) in the cytosol. Lysophospholipase L2 (2-acylglycerophosphoglycerol, n-C14:0) (EC 3.1.1.5), encoded by SUU_RS16100 or SUU_RS13535 or SUU_RS07785. MetaNetX MNXR94222.
- 2-Acyl-sn-glycero-3-phosphoglycerol (n-C14:1) + H2O -> Glycerophosphoglycerol + H+ + tetradecenoate (n-C14:1) in the cytosol. Lysophospholipase L2 (2-acylglycerophosphoglycerol, n-C14:1) (EC 3.1.1.5), encoded by SUU_RS07785 or SUU_RS13535 or SUU_RS16100. MetaNetX MNXR94223.
- 2-Acyl-sn-glycero-3-phosphoglycerol (n-C16:0) + H2O -> Glycerophosphoglycerol + H+ + Hexadecanoate (n-C16:0) in the cytosol. Lysophospholipase L2 (2-acylglycerophosphoglycerol, n-C16:0) (EC 3.1.1.5), encoded by SUU_RS07785 or SUU_RS13535 or SUU_RS16100. MetaNetX MNXR94224.
- 2-Acyl-sn-glycero-3-phosphoglycerol (n-C16:1) + H2O -> Glycerophosphoglycerol + H+ + Hexadecenoate (n-C16:1) in the cytosol. Lysophospholipase L2 (2-acylglycerophosphoglycerol, n-C16:1) (EC 3.1.1.5), encoded by SUU_RS13535 or SUU_RS07785 or SUU_RS16100. MetaNetX MNXR94225.
- 2-Acyl-sn-glycero-3-phosphoglycerol (n-C18:0) + H2O -> Glycerophosphoglycerol + H+ + octadecanoate (n-C18:0) in the cytosol. Lysophospholipase L2 (2-acylglycerophosphoglycerol, n-C18:0) (EC 3.1.1.5), encoded by SUU_RS07785 or SUU_RS13535 or SUU_RS16100. MetaNetX MNXR94226.
- 2-Acyl-sn-glycero-3-phosphoglycerol (n-C18:1) + H2O -> Glycerophosphoglycerol + H+ + octadecenoate (n-C18:1) in the cytosol. Lysophospholipase L2 (2-acylglycerophosphoglycerol, n-C18:1) (EC 3.1.1.5), encoded by SUU_RS13535 or SUU_RS07785 or SUU_RS16100. MetaNetX MNXR94227.

Subsystem: Glycerophospholipid metabolism